output (mishakula-group/BioEMMA_article): hypoglycin biosynthesis
Organism: an organism or community that the file does not name
14 reactions and 4 genes.

1. L-serine ammonia-lyase (rxn00165_c0), EC 4.3.1.19, 4.2.1.16
   L-Serine -> Pyruvate + NH3  (cytosol)
   Genes: GJPNBCKF_01922 or GJPNBCKF_01927 or GJPNBCKF_03053

2. glutathione gamma-glutamylaminopeptidase (rxn00350_c0), EC 3.4.19.13
   H2O + GSH -> L-Glutamate + Cys-Gly  (cytosol)
   Genes: GJPNBCKF_03960

3. leukotriene-C4 hydrolase (rxn02727_c0), EC 2.3.2.2
   H2O + Leukotriene C4 <-> L-Glutamate + LTD4  (cytosol)
   Genes: GJPNBCKF_03960

4. (5-Glutamyl)-peptide:amino-acid 5-glutamyltransferase (rxn02791_c0), EC 2.3.2.2
   L-Glutamate + L-3-Cyanoalanine <-> H2O + gamma-Glutamyl-beta-cyanoalanine  (cytosol)
   Genes: GJPNBCKF_03960

5. gamma-glutamyltranspeptidase family protein (rxn02792_c0), EC 2.3.2.2
   H+ + L-Glutamate + L-3-Cyanoalanine -> H2O + CO2 + gamma-Glutamyl-3-aminopropiononitrile  (cytosol)
   Genes: GJPNBCKF_03960

6. gamma-Glutamyl-beta-aminopropiononitrile amidohydrolase (rxn14123_c0), EC 2.3.2.2
   L-Glutamate + 3-Aminopropiononitrile <-> H2O + gamma-Glutamyl-3-aminopropiononitrile  (cytosol)
   Genes: GJPNBCKF_03960

7. (5-Glutamyl)-peptide:amino-acid 5-glutamyltransferase (rxn11577_c0), EC 2.3.2.2
   Leukotriene C4 + Amino acid <-> LTD4 + 5-L-Glutamyl amino acid  (cytosol)
   Genes: GJPNBCKF_03960

8. (5-L-glutamyl)-peptide:amino-acid 5-glutamyltransferase (rxn06608_c0), EC 2.3.2.2
   H+ + (5-L-Glutamyl)-peptide + Amino acid <-> Peptide + 5-L-Glutamyl amino acid  (cytosol)
   Genes: GJPNBCKF_03960

9. (5-L-glutamyl)-peptide:taurine 5-glutamyltransferase (rxn06025_c0), EC 2.3.2.2
   H+ + Taurine + (5-L-Glutamyl)-peptide <-> 5-Glutamyl-taurine + Peptide  (cytosol)
   Genes: GJPNBCKF_03960

10. (5-L-glutamyl)-peptide:Se-Methylselenocysteine 5-glutamyltransferase (rxn06817_c0), EC 2.3.2.2
   H+ + (5-L-Glutamyl)-peptide + Se-Methylselenocysteine <-> Peptide + 5-L-Glutamyl-Se-methylselenocysteine  (cytosol)
   Genes: GJPNBCKF_03960

11. glutathione:L-amino-acid 5-glutamyltransferase (rxn05952_c0), EC 2.3.2.2
   GSH + L-Amino acid <-> Cys-Gly + (5-L-Glutamyl)-L-amino acid  (cytosol)
   Genes: GJPNBCKF_03960

12. L-threonine ammonia-lyase (2-oxobutanoate-forming) (rxn00737_c0), EC 4.3.1.19, 4.2.1.16
   L-Threonine -> NH3 + 2-Oxobutyrate  (cytosol)
   Genes: GJPNBCKF_03053

13. gamma-glutamyltranspeptidase family protein (rxn06528_c0), EC 2.3.2.2
   H2O + R-S-Glutathione -> L-Glutamate + R-S-Alanylglycine  (cytosol)
   Genes: GJPNBCKF_03960

14. (5-Glutamyl)-peptide:amino-acid 5-glutamyltransferase (rxn11997_c0), EC 2.3.2.2
   H2O + H+ + R-S-Glutathione -> L-Glutamate + R-S-Cysteinylglycine  (cytosol)
   Genes: GJPNBCKF_03960